iJL208 with inactive CHTNDAe (jclachance/iJL208): Inorganic Ion Transport and Metabolism
Organism: an organism or community that the file does not name
14 reactions and 11 genes.

- ATP [cytosol] + Co2+ [extracellular space] + H2O [cytosol] -> ADP [cytosol] + Co2+ [cytosol] + H+ [cytosol] + Phosphate [cytosol]. Cobalt transport via ABC system, encoded by Mfl152 and Mfl153 and cbiQ [Mfl154].
- Chloride [extracellular space] <-> Chloride [cytosol]. chlorideion transport out via diffusion, no gene assigned.
- ATP [cytosol] + Cu2+ [cytosol] + H2O [cytosol] -> ADP [cytosol] + Cu2+ [extracellular space] + H+ [cytosol] + Phosphate [cytosol]. Copper export via ATPase (EC 3.6.3, 3.6.3.4), encoded by mgtA [Mfl356]. Closed in the default model.
- H+ [extracellular space] + potassium [extracellular space] <-> H+ [cytosol] + potassium [cytosol]. potassium reversible transport  via proton symport, encoded by Mfl165 and Mfl164.
- ATP [cytosol] + H2O [cytosol] + magnesium [extracellular space] -> ADP [cytosol] + H+ [cytosol] + magnesium [cytosol] + Phosphate [cytosol]. magnesium transport via ABC system (EC 3.6.3.2), encoded by Mfl217 or mgtA [Mfl496] or mgtA [Mfl356].
- Ammonium [extracellular space] <-> Ammonium [cytosol]. Ammonia reversible transport, no gene assigned.
- ATP [cytosol] + H2O [cytosol] + Phosphate [extracellular space] -> ADP [cytosol] + H+ [cytosol] + 2 Phosphate [cytosol]. phosphate transport via ABC system (EC 3.6.3.27), encoded by Mfl233 and Mfl234 and pstB [Mfl235].
- H2O + Diphosphate -> H+ + 2 Phosphate in the cytosol. inorganic diphosphatase (EC 3.6.1.1), encoded by ppa [Mfl544].
- ATP [cytosol] + H2O [cytosol] + Zinc [extracellular space] -> ADP [cytosol] + H+ [cytosol] + Phosphate [cytosol] + Zinc [cytosol]. Zinc transport via ABC system (EC 3.6.3.5), no gene assigned.
- Calcium [extracellular space] <-> Calcium [cytosol]. Calcium transport, no gene assigned.
- Mn2+ [extracellular space] <-> Mn2+ [cytosol]. Mn2+ transport, no gene assigned.
- Molybdate [extracellular space] <-> Molybdate [cytosol]. Molybdate transport, no gene assigned.
- Sodium [extracellular space] <-> Sodium [cytosol]. Sodium transport, no gene assigned.
- Nickel [extracellular space] <-> Nickel [cytosol]. Nickel transport, encoded by Mfl217.